490.6 (emmamglass/PATHGENN), a genome-scale metabolic model of Neisseria sicca: subsystems with one or two reactions
The model file names no subsystems; reactions are grouped by the subsystem or pathway that their identifiers have in BiGG, VMH, KEGG or MetaCyc, so a group may be only a fragment of its pathway.
Identifiers like nsi:A6J88_12630 are KEGG genes, often of other species, which seem to stand in for this genome's matching genes.

superpathway of seleno-compound metabolism
1. O3-Acetyl-L-serine acetate-lyase (adding hydrogen sulfide), EC 2.5.1.47
   Selenide + O-Acetyl-L-serine ⇌ Selenocysteine + Acetate  (cytosol)
   Genes: nsi:A6J88_12630 or pfla:Pflav_073950

Biosynthesis of unsaturated fatty acids
1. rxn07573, EC 1.1.1.-
   3-Oxostearoyl-CoA + NADPH + H+ ⇌ 3-Hydroxystearoyl-CoA + NADP  (cytosol)
   Genes: nsi:A6J88_05625 or bts:Btus_3057 or dwd:DSCW_59070

Caprolactam degradation
1. epsilon-Caprolactone lactonohydrolase, EC 3.1.1.-, 3.1.1.17
   2-Oxepanone + H2O → 6-Hydroxyhexanoate + H+  (cytosol)
   Genes: lmoi:VV02_08280 or psl:Psta_4204

Biosynthesis of type II polyketide backbone
1. R09265, EC 4.2.1.-
   7,9,12-Octaketide intermediate 2 ⇌ 7,9,12-Octaketide intermediate 3 + 2 H2O  (cytosol)
   Genes: ssyi:EKG83_32185

Galactose metabolism
1. 4-epimerase, EC 5.1.3.2
   UDP-glucose ⇌ UDP-galactose  (cytosol)
   Genes: mtho:MOTHE_c06240 or srh:BAY15_2864 or erf:FIU90_05980 or com:CMT41_10415
2. Sucrose Alpha-Glucohydrolase, EC 3.2.1.10, 3.2.1.20, 3.2.1.26
   Sucrose + H2O ⇌ D-Fructose + ALPHA-D-GLUCOSE  (cytosol)
   Genes: dco:SAMEA4475696_1400

C5-Branched dibasic acid metabolism
1. Itaconate--CoA ligase (ADP-forming), EC 6.2.1.5
   Itaconate + ATP + CoA ⇌ Itaconyl-CoA + ADP + Phosphate  (cytosol)
   Genes: nsi:A6J88_12550 or nsi:A6J88_12555

Phosphonate and phosphinate metabolism
1. acetyl-CoA:demethylphosphinothricin N-acetyltransferase, EC 2.3.1.-, 2.3.1.183
   Demethylphosphinothricin + Acetyl-CoA ⇌ N-Adpt + CoA + H+  (cytosol)
   Genes: sfi:SFUL_4404

enterobacterial common antigen biosynthesis
1. Udp-N-Acetyl-D-Glucosamine:Undecaprenyl-Phosphate N-Acetyl-D-Glucosamine Phosphotransferase, EC 2.7.8.33
   UDP-N-acetylglucosamine + Undecaprenylphosphate ⇌ Undecaprenyl diphospho N-acetyl-glucosamine + UMP  (cytosol)
   Genes: gur:Gura_3046

Aminoacyl-tRNA biosynthesis
1. Glu-Trna(Gln):L-Glutamine Amido-Ligase(Adp-Forming), EC 6.3.5.7
   Glu-tRNA(Gln) + H2O + ATP + L-Glutamine ⇌ Gln-tRNA(Gln) + ADP + Phosphate + L-Glutamate + H+  (cytosol)
   Genes: nsi:A6J88_09800 or nsi:A6J88_09810 or nsi:A6J88_09820
2. Asp-tRNA(Asn):L-glutamine amido-ligase (ADP-forming), EC 6.3.5.6
   Asn-tRNA(Asn) + ADP + Phosphate + L-Glutamate + 2 H+ ⇌ Asp-tRNA(Asn) + H2O + ATP + L-Glutamine  (cytosol)
   Genes: nsi:A6J88_09800 or nsi:A6J88_09810 or nsi:A6J88_09820

cyanate degradation
1. Carbonic acid hydro-lyase, EC 4.2.1.1
   H+ + H2CO3 ⇌ H2O + CO2  (cytosol)
   Genes: nsi:A6J88_11430 or scn:Solca_1877 or nsr:NS506_03881 or nsi:A6J88_03275 or nsi:A6J88_13330

Puromycin biosynthesis
1. rxn03943, EC 2.-.-.-
   N-Acetyl-N6,N6,O-tridemethylpuromycin-5'-phosphate + S-Adenosyl-L-methionine → N-Acetyl-N6,O-didemethylpuromycin-5'-phosphate + S-Adenosyl-homocysteine + H+  (cytosol)
   Genes: ag:CAA63163
2. rxn03944, EC 2.-.-.-
   S-Adenosyl-L-methionine + N-Acetyl-N6,O-didemethylpuromycin-5'-phosphate ⇌ N-Acetyl-O-demethylpuromycin-5'-phosphate + S-Adenosyl-homocysteine + H+  (cytosol)
   Genes: ag:CAA63163

Fluorobenzoate degradation
1. 5-fluoromuconolactone lactonohydrolase, EC 3.1.1.45
   5-Fluoromuconolactone + H2O ⇌ F- + 2 H+ + Maleylacetate  (cytosol)
   Genes: xba:C7S18_18470 or lug:FPZ22_12545 or llu:AKJ09_01258
2. 4-fluoromuconolactone lactonohydrolase, EC 3.1.1.45
   4-Fluoromuconolactone + H2O ⇌ 2 H+ + F- + Maleylacetate  (cytosol)
   Genes: xba:C7S18_18470 or lug:FPZ22_12545 or llu:AKJ09_01258

Styrene degradation
1. Acrylamidase, EC 3.5.1.4
   Acrylamide + H2O → Acrylate + NH3  (cytosol)
   Genes: vei:Veis_0353 or nsi:A6J88_02270 or lagg:B0E33_10030
2. NIT2 (NITRILASE 2), EC 3.5.5.1
   NH3 + PACT → Benzyl cyanide + 2 H2O + H+  (cytosol)
   Genes: pse:NH8B_1273

superpathway of cytosolic glycolysis (plants), pyruvate dehydrogenase and TCA cycle
1. 2-Oxoglutarate dehydrogenase complex, EC 1.2.1.M9, 1.2.4.2, 1.8.1.4
   NAD + CoA + 2-Oxoglutarate ⇌ NADH + CO2 + Succinyl-CoA  (cytosol)
   Genes: nsi:A6J88_12575 or nsi:A6J88_12565 or nsi:A6J88_13640 or nsi:A6J88_12580 or nsi:A6J88_09450

pyruvate fermentation to acetate and lactate I
1. Pyruvate Dehydrogenase, EC 1.2.1.-, 1.2.1.M10, 1.2.4.1
   NAD + CoA + Pyruvate ⇌ NADH + CO2 + Acetyl-CoA  (cytosol)
   Genes: nsi:A6J88_12565 or nsi:A6J88_09435 or nsi:A6J88_13640 or nsi:A6J88_09445 or vmo:VMUT_1161 or nsi:A6J88_09450

Naphthalene degradation
1. Alcohol:Nad+ Oxidoreductase, EC 1.1.1.1
   (2-Naphthyl)methanol + NAD ⇌ 2-Naphthaldehyde + NADH + H+  (cytosol)
   Genes: nsi:A6J88_06180 or nsi:A6J88_04440 or std:SPPN_10495 or nsi:A6J88_08110
2. 1-Hydroxymethylnaphthalene:Nad+ Oxidoreductase, EC 1.1.1.1
   1-Naphthalenemethanol + NAD ⇌ 1-Naphthaldehyde + NADH + H+  (cytosol)
   Genes: nsi:A6J88_06180 or nsi:A6J88_04440 or std:SPPN_10495 or nsi:A6J88_08110

Steroid degradation
1. 5-androstene-3,17-dione delta5-delta4-isomerase, EC 5.3.3.1
   5-Androstene-3,17-dione ⇌ Androstenedione  (cytosol)
   Genes: btei:WS51_10405

D-Alanine metabolism
1. ALAR, EC 5.1.1.1
   L-Alanine ⇌ D-Alanine  (cytosol)
   Genes: nsi:A6J88_12920
2. ALAALAr, EC 6.3.2.4
   ATP + 2 D-Alanine → ADP + Phosphate + H+ + Ala-Ala  (cytosol)
   Genes: nsi:A6J88_02245 or gme:Gmet_0415

molybdenum cofactor biosynthesis
1. ATP:molybdopterin adenylyltransferase, EC 2.7.7.75
   Molybdopterin + ATP ⇌ 5'-O-{[({[(5aR,8R,9aR)-2-amino-4-oxo-6-sulfanyl-7-sulfido-3,5,5a,8,9a,10-hexahydro-4H-pyrano[3,2-g]pteridin-8-yl]methoxy}phosphinato)oxy]phosphinato}adenosine + PPi  (cytosol)
   Genes: nsi:A6J88_00730 or rpne:NCTC8284_03738
2. Adenylyl-Molybdopterin:Molybdate Molybdate Transferase (Amp-Forming), EC 2.10.1.1
   Molybdate + H+ + 5'-O-{[({[(5aR,8R,9aR)-2-amino-4-oxo-6-sulfanyl-7-sulfido-3,5,5a,8,9a,10-hexahydro-4H-pyrano[3,2-g]pteridin-8-yl]methoxy}phosphinato)oxy]phosphinato}adenosine ⇌ Mo-molybdopterin + H2O + AMP  (cytosol)
   Genes: aai:AARI_04680 or jaz:YQ44_04480 or iva:Isova_2221 or mtim:DIR46_19090 or nsi:A6J88_00680

Kdo transfer to lipid IVA III (Chlamydia)
1. Cmp-3-Deoxy-D-Manno-Oct-2-Ulosonate:(Kdo)2-Lipid Iva 3-Deoxy-D-Manno-Oct-2-Ulosonate Transferase [(2->8) Glycosidic Bond-Forming], EC 2.4.99.14
   CMP-KDO + kdo2-lipid iva ⇌ Kdo3-lipid IVA + CMP + H+  (cytosol)
   Genes: hor:Hore_18890 or hhl:Halha_2401 or nsi:A6J88_05695

glycerol degradation V
1. Phosphoenolpyruvate:glycerone phosphotransferase, EC 2.7.1.121
   Glycerone + Phosphoenolpyruvate → Pyruvate + Glycerone-phosphate  (cytosol)
   Genes: cqf:GBG65_15510

Arachidonic acid metabolism
1. Glutathione: 15-HPETE oxidoreductase, EC 1.11.1.9
   15(S)-HPETE + 2 GSH → Oxidized glutathione + 15(S)-HETE + H2O  (cytosol)
   Genes: ala:BFG52_08860
2. Glutathione: 5-HPETE oxidoreductase, EC 1.11.1.9
   5(S)-HPETE + 2 GSH → 5-HETE + H2O + Oxidized glutathione  (cytosol)
   Genes: ala:BFG52_08860

Biosynthesis of ansamycins
1. 1-deoxy-1-imino-D-erythrose 4-phosphate synthase, EC 2.2.1.1
   Aminofructose 6-phosphate + ribose-5-phosphate ⇌ Iminoerythrose 4-phosphate + Sedoheptulose7-phosphate  (cytosol)
   Genes: nsi:A6J88_12250
2. rxn04448, EC 4.2.1.144
   AminoDHS → AHBA + H2O + H+  (cytosol)
   Genes: ccz:CCALI_00632

Carbon fixation in photosynthetic organisms
1. Transketolase, Putative, EC 2.2.1.1
   D-fructose-6-phosphate + Glyceraldehyde3-phosphate ⇌ D-Xylulose5-phosphate + D-Erythrose4-phosphate  (cytosol)
   Genes: nsi:A6J88_12250
2. Sedoheptulose 1,7-Bisphosphate D-Glyceraldehyde-3-Phosphate-Lyase, EC 4.1.2.-, 4.1.2.13
   Glycerone-phosphate + D-Erythrose4-phosphate ⇌ Sedoheptulose 1,7-bisphosphate  (cytosol)
   Genes: nsi:A6J88_02355

Benzoate degradation
1. 4-oxalocrotonate tautomerase, EC 5.3.2.-, 5.3.2.6
   2-Hydroxymuconate ⇌ 4-Oxalocrotonate  (cytosol)
   Genes: nsi:A6J88_11700

Xylene degradation
1. 2-Hydroxy-5-Methyl-Cis,Cis-Muconate 2-Oxo-5-Methyl-Cis-Muconate Isomerase, EC 5.3.2.-
   2-Hydroxy-5-methyl-cis,cis-muconate ⇌ 2-Oxo-5-methyl-cis-muconate  (cytosol)
   Genes: nsi:A6J88_11700

Butirosin and neomycin biosynthesis
1. FMNH2:NAD+ oxidoreductase, EC 1.5.1.-, 1.5.1.29, 1.5.1.39
   NAD + FMNH2 ⇌ NADH + FMN + H+  (cytosol)
   Genes: nsi:A6J88_13285 or lga:LGAS_1750

Lysine degradation
1. glutarate-semialdehyde:NAD+ oxidoreductase, EC 1.2.1.20
   5-Oxopentanoate + H2O + NAD ⇌ Glutarate + NADH + 2 H+  (cytosol)
   Genes: nsi:A6J88_13520

Glycosphingolipid biosynthesis - ganglio series
1. N-Acetyl-D-galactosaminyl-(N-acetylneuraminyl)-D-galactosyl-D- glucosylceramide N-acetylhexosaminohydrolase, EC 3.2.1.52
   GM2 + H2O ⇌ N-Acetyl-beta-D-galactosamine + GM3  (cytosol)
   Genes: gdj:Gdia_1396 or koa:H3L93_07785

Biosynthesis of siderophore group nonribosomal peptides
1. Isochorismate Pyruvate-Lyase (Salicylate-Forming), EC 4.2.99.21
   Isochorismate → SALC + Pyruvate  (cytosol)
   Genes: nsi:A6J88_02740

trehalose degradation I (low osmolarity)
1. R06113, EC 3.2.1.122, 3.2.1.93
   H2O + Trehalose 6-phosphate ⇌ beta-D-Glucose + beta-D-Glucose 6-phosphate  (cytosol)
   Genes: elp:P12B_c3817

superpathway of (Kdo)2-lipid A biosynthesis
1. D-Arabinose-5-Phosphate Aldose-Ketose-Isomerase, EC 5.3.1.13
   D-Ribulose5-phosphate ⇌ D-Arabinose5-phosphate  (cytosol)
   Genes: nsi:A6J88_12760

unsaturated, even numbered fatty acid beta-oxidation
1. Atech2, EC 4.2.1.119, 4.2.1.17, 4.2.1.55
   3-Hydroxybutanoyl-CoA ⇌ H2O + Crotonyl-CoA  (cytosol)
   Genes: dex:HWD60_13890

Lipoic acid metabolism
1. octanoyl-[acp]:protein N6-octanoyltransferase, EC 2.3.1.181
   Apoprotein + Octanoyl-ACP ⇌ Protein N6-(octanoyl)lysine + H+ + ACP  (cytosol)
   Genes: nsi:A6J88_11080

S-methyl-5'-thioadenosine degradation III
1. S-Methyl-5'-Thioinosine:Phosphate S-Methyl-5-Thio-Alpha-D-Ribosyl-Transferase, EC 2.4.2.44
   methylthioribose-1-phosphate + HYXN → 5'-Deoxy-5'-methylthioinosine + Phosphate  (cytosol)
   Genes: nsi:A6J88_08290

Sphingolipid metabolism
1. Sulfatide sulfohydrolase, EC 3.1.6.1, 3.1.6.8
   Sulfatide + H2O ⇌ Cerebroside + Sulfate + H+  (cytosol)
   Genes: vir:X953_15095

mannosylfructose biosynthesis
1. GDP-mannose: D-fructose-6-phosphate 2-alpha-D-mannosyltransferase, EC 2.4.1.246
   GDP-mannose + 6-O-phosphonato-beta-D-fructofuranose ⇌ Mannosylfructose 6-phosphate + GDP  (cytosol)
   Genes: agc:BSY240_1856

superpathway of fatty acid biosynthesis initiation (E. coli)
1. MALONYL-ACPDECARBOX-RXN, EC 2.3.1.-, 2.3.1.41, 4.1.1.-
   Malonyl-acyl-carrierprotein- → CO2 + Acetyl-ACP  (cytosol)

L-glutamate degradation IV
1. 4-Aminobutyrate Transaminase (Pyruvate Dependent), EC 2.6.1.-, 2.6.1.19, 2.6.1.96
   Pyruvate + GABA → L-Alanine + 4-Oxobutanoate  (cytosol)

iron reduction and absorption
1. RXN-9458.ce
   2 Fe2+ [extracellular] → 2 Fe2+ [cytosol]

L-proline biosynthesis II (from arginine)
1. Citrullinase, EC 3.5.1.20
   H2O + 2 H+ + Citrulline → CO2 + NH3 + Ornithine  (cytosol)